One subsystem of draft (Fxe/biomodels), a genome-scale metabolic model of an organism or community that the file does not name: 9 reactions.

reaction | equation | compartment | EC | gene rule | PMID
pyruvate:NAD+ 2-oxidoreductase | NAD+ + CoA + Pyruvate → NADH + CO2 + Acetyl-CoA + H+ | cytoplasm | 1.2.4.1, 1.8.1.4, 2.3.1.12 | - | -
acetyl-CoA:oxaloacetate C-acetyltransferase | H2O + Acetyl-CoA + Oxaloacetate → CoA + Citrate | cytoplasm | 2.3.3.1, 2.3.3.3 | - | -
citrate hydro-lyase (cis-aconitate-forming) | Citrate ⇌ H2O + cis-Aconitate | cytoplasm | 4.2.1.3 | - | -
isocitrate hydro-lyase | H2O + cis-Aconitate ⇌ Isocitrate | cytoplasm | 4.2.1.3, 4.2.1.99 | - | -
Isocitrate:NADP+ oxidoreductase | NADP+ + Isocitrate → NADPH + H+ + Oxalosuccinate | cytoplasm | 1.1.1.42 | - | -
oxalosuccinate carboxy-lyase (2-oxoglutarate-forming) | Oxalosuccinate → CO2 + 2-Oxoglutarate | cytoplasm | 1.1.1.42 | - | -
(S)-malate hydro-lyase | H2O + Fumarate ⇌ (S)-Malate | cytoplasm | 4.2.1.2 | - | -
malate dehydrogenase | NAD+ + (S)-Malate ⇌ NADH + Oxaloacetate + H+ | cytoplasm | 1.1.1.37 | - | -
(S)-malate:quinone oxidoreductase | (S)-Malate + Plastoquinone ⇌ Oxaloacetate + Plastoquinol | cytoplasm | 1.1.5.4 | - | -

Subsystem: Citrate cycle (TCA cycle)